# De Novo Triacylglycerol Biosynthesis TG(i-19:0/i-22:0/a-17:0) (SMP0107274, PW108315)

Organism: Rattus norvegicus
Category: Metabolic

## Description
A triglyceride (TG, triacylglycerol, TAG, or triacylglyceride) is an ester derived from glycerol and three fatty acids. Triglycerides are the main constituents of body fat in humans and other animals, as well as vegetable fat. They are also present in the blood to enable the bidirectional transference of adipose fat and blood glucose from the liver, and are a major component of human skin oils (Wikipedia). De novo biosynthesis of triglycerides is also known as the phosphatidic acid pathway, and it is mainly associated with the liver and adipose tissue. All membrane-localized enzymes are coloured dark green in the image. First, dihydroxyacetone phosphate (or glycerone phosphate) from glycolysis is used by the cytosolic enzyme glycerol-3-phosphate dehydrogenase [NAD(+)] to synthesize sn-glycerol 3-phosphate. Second, the mitochondrial outer membrane enzyme glycerol-3-phosphate acyltransferase esterifies an acyl-group to the sn-1 position of sn-glycerol 3-phosphate to form 1-acyl-sn-glycerol 3-phosphate (lysophosphatidic acid or LPA). The next three steps are localized to the endoplasmic reticulum membrane. The enzyme 1-acyl-sn-glycerol-3-phosphate acyltransferase converts LPA into phosphatidic acid (1,2-diacyl-sn-glycerol 3-phosphate) by esterifying an acyl-group to the sn-2 position of the glycerol backbone. Next, magnesium-dependent phosphatidate phosphatase catalyzes the conversion of phosphatidic acid into diacylglycerol. Last, the enzyme diacylglycerol O-acyltransferase synthesizes triacylglycerol from diacylglycerol and a fatty acyl-CoA.

## Steps
1. NADH + Dihydroxyacetone phosphate + Hydrogen Ion => NAD + Glycerol 3-phosphate; enzyme: Glycerol-3-phosphate dehydrogenase [NAD(+)], cytoplasmic (Gpd1l)
2. Isononadecanoyl-CoA + Glycerol 3-phosphate => Coenzyme A + LPA(i-19:0/0:0); enzyme: Glycerol-3-phosphate acyltransferase 2, mitochondrial (Gpat2)
3. Transport: LPA(i-19:0/0:0) [Mitochondrial Outer Membrane] => LPA(i-19:0/0:0) [Endoplasmic Reticulum Membrane]
4. LPA(i-19:0/0:0) + Isodocosanoyl-CoA => Coenzyme A + PA(i-19:0/i-22:0); enzyme: 1-acylglycerol-3-phosphate O-acyltransferase 1
5. Water + PA(i-19:0/i-22:0) => DG(i-19:0/i-22:0/0:0) + Phosphate; enzyme: Lipin 2
6. Anteisoheptadecanoyl-CoA + DG(i-19:0/i-22:0/0:0) => Coenzyme A + TG(i-19:0/i-22:0/a-17:0); enzyme: Diacylglycerol O-acyltransferase (Dgat1)

## Linked pathways
Glycolysis via Dihydroxyacetone phosphate

## Proteins
Glycerol-3-phosphate dehydrogenase [NAD(+)] (Gpd1l, D3ZAP9); Glycerol-3-phosphate acyltransferase 2, mitochondrial (Gpat2, D3ZI76); 1-acylglycerol-3-phosphate O-acyltransferase 1; Lipin 2; Diacylglycerol O-acyltransferase 1 (Dgat1, Q9ERM3)

## Metabolites
Anteisoheptadecanoyl-CoA; Coenzyme A; DG(i-19:0/i-22:0/0:0); Dihydroxyacetone phosphate; Glycerol 3-phosphate; Hydrogen Ion; Isodocosanoyl-CoA; Isononadecanoyl-CoA; LPA(i-19:0/0:0); NAD; NADH; PA(i-19:0/i-22:0); Phosphate; TG(i-19:0/i-22:0/a-17:0); Water